Lactobacillus plantarum strain Nizo2830 (Tjmoutinho/Lactobacillus): Sphingolipid metabolism
Organism: Lactiplantibacillus plantarum
5 reactions and 4 genes.
The model file names no subsystems; reactions are grouped by the subsystem or pathway that their identifiers have in BiGG, VMH, KEGG or MetaCyc, so a group may be only a fragment of its pathway.

1. beta-D-Galactosyl-1,4-beta-D-glucosylceramide galactohydrolase, EC 3.2.1.23
   H2O + LacCer <-> Galactose + Glucocerebroside  (cytosol)
   Genes: 1590_._213_._peg_._1888

2. beta-D-Galactosyl-1,4-beta-D-glucosylceramide galactohydrolase, EC 3.2.1.23
   H2O + LacCer <-> beta D-Galactose + Glucocerebroside  (cytosol)
   Genes: 1590_._213_._peg_._1888

3. Sphingomyelin cholinephosphohydrolase, EC 3.1.4.12
   H2O + Sphingomyelin <-> H+ + Ceramide + Phosphocholine  (cytosol)
   Genes: 1590_._213_._peg_._1825

4. Acylneuraminyl hydrolase, EC 3.2.1.18
   Neu5Ac + Cerebroside <-> H2O + GM4  (cytosol)
   Genes: 1590_._213_._peg_._2027

5. CDPcholine:sphingosine cholinephosphotransferase, EC 2.7.8.10
   CDPcholine + Sphingoid <-> CMP + H+ + Sphingosyl-phosphocholine  (cytosol)
   Genes: 1590_._213_._peg_._435